A KEGG organism pathway
Organism: Pantoea sp. SOD02 (Prokaryotes > Bacteria > Enterobacteria > Pantoea)
Derived from the reference map by orthology, which does not show that the pathway is active here.
Only part of this genome's gene assignments is listed here.

## Genes
* rplA (NR302_01125): large subunit ribosomal protein L1 [K02863]
* rplJ (NR302_01130): large subunit ribosomal protein L10 [K02864]
* rplK (NR302_01120): large subunit ribosomal protein L11 [K02867]
* rplN (NR302_17685): large subunit ribosomal protein L14 [K02874]
* rplO (NR302_17640): large subunit ribosomal protein L15 [K02876]
* rplP (NR302_17700): large subunit ribosomal protein L16 [K02878]
* rplQ (NR302_17605): large subunit ribosomal protein L17 [K02879]
* rplR (NR302_17655): large subunit ribosomal protein L18 [K02881]
* rplT (NR302_08425): large subunit ribosomal protein L20 [K02887]
* rplU (NR302_02450): large subunit ribosomal protein L21 [K02888]
* rplV (NR302_17710): large subunit ribosomal protein L22 [K02890]
* rplW (NR302_17725): large subunit ribosomal protein L23 [K02892]
* rplX (NR302_17680): large subunit ribosomal protein L24 [K02895]
* rplY (NR302_12775): large subunit ribosomal protein L25 [K02897]
* rpmA (NR302_02455): large subunit ribosomal protein L27 [K02899]
* rpmB (NR302_19080): large subunit ribosomal protein L28 [K02902]
* rpmC (NR302_17695): large subunit ribosomal protein L29 [K02904]
* rplC (NR302_17735): large subunit ribosomal protein L3 [K02906]
* rpmD (NR302_17645): large subunit ribosomal protein L30 [K02907]
* rpmF (NR302_07655): large subunit ribosomal protein L32 [K02911]
* rpmG (NR302_19075): large subunit ribosomal protein L33 [K02913]
* rpmH (NR302_19675): large subunit ribosomal protein L34 [K02914]
* rpmI (NR302_08420): large subunit ribosomal protein L35 [K02916]
* ykgO (NR302_05175): large subunit ribosomal protein L36 [K02919]
* rpmJ (NR302_17630): large subunit ribosomal protein L36 [K02919]
* rplE (NR302_17675): large subunit ribosomal protein L5 [K02931]
* rplL (NR302_01135): large subunit ribosomal protein L7/L12 [K02935]
* rplI (NR302_17170): large subunit ribosomal protein L9 [K02939]
* rpsA (NR302_06900): small subunit ribosomal protein S1 [K02945]
* rpsK (NR302_17620): small subunit ribosomal protein S11 [K02948]
* rpsL (NR302_17770): small subunit ribosomal protein S12 [K02950]
* rpsM (NR302_17625): small subunit ribosomal protein S13 [K02952]
* rpsN (NR302_17670): small subunit ribosomal protein S14 [K02954]
* rpsO (NR302_02615): small subunit ribosomal protein S15 [K02956]
* rpsP (NR302_14740): small subunit ribosomal protein S16 [K02959]
* rpsQ (NR302_17690): small subunit ribosomal protein S17 [K02961]
* rpsR (NR302_17175): small subunit ribosomal protein S18 [K02963]
* rpsS (NR302_17715): small subunit ribosomal protein S19 [K02965]
* rpsB (NR302_04040): small subunit ribosomal protein S2 [K02967]
* rpsU (NR302_16385): small subunit ribosomal protein S21 [K02970]
* rpsC (NR302_17705): small subunit ribosomal protein S3 [K02982]
* rpsD (NR302_17615): small subunit ribosomal protein S4 [K02986]
* rpsE (NR302_17650): small subunit ribosomal protein S5 [K02988]
* rpsF (NR302_17185): small subunit ribosomal protein S6 [K02990]
* rpsG (NR302_17765): small subunit ribosomal protein S7 [K02992]
* rpsH (NR302_17665): small subunit ribosomal protein S8 [K02994]
* rpsI (NR302_02315): small subunit ribosomal protein S9 [K02996]

This pathway is Ribosome - Pantoea sp. SOD02.
KEGG pathway panz03010
Class: Genetic Information Processing > Translation
